KBase model GCF_000012005.1: Pyruvate metabolism
Organism: Shigella dysenteriae Sd197
11 reactions and 17 genes.
The model file names no subsystems; reactions are grouped by the subsystem or pathway that their identifiers have in BiGG, VMH, KEGG or MetaCyc, so a group may be only a fragment of its pathway.

1. (S)-Malate:(acceptor) oxidoreductase, EC 1.1.5.4
   FAD + H+ + L-Malate <-> Oxaloacetate + FADH2  (cytosol)
   Genes: SDY_0866
   KEGG R01257

2. phosphate:oxaloacetate carboxy-lyase (adding phosphate;phosphoenolpyruvate-forming), EC 4.1.1.31
   Phosphate + Oxaloacetate + H+ <-> H2O + CO2 + Phosphoenolpyruvate  (cytosol)
   Genes: SDY_3791
   KEGG R00345

3. (S)-Lactate:ferricytochrome-c 2-oxidoreductase, EC 1.1.2.3
   2 Cytochrome c3+ + L-Lactate <-> Pyruvate + 2 H+ + 2 Cytochrome c2+  (cytosol)
   Genes: SDY_4038
   KEGG R00196

4. (R)-Lactate:ferricytochrome-c 2-oxidoreductase, EC 1.1.2.4
   2 Cytochrome c3+ + D-Lactate <-> Pyruvate + 2 H+ + 2 Cytochrome c2+  (cytosol)
   Genes: SDY_1464 and SDY_2155
   KEGG R00197

5. ATP:pyruvate,water phosphotransferase, EC 2.7.9.2
   H2O + ATP + Pyruvate -> Phosphate + AMP + Phosphoenolpyruvate + 3 H+  (cytosol)
   Genes: SDY_1794
   KEGG R00199

6. (R)-Lactate:NAD+ oxidoreductase, EC 1.1.1.28
   NAD + D-Lactate <-> NADH + Pyruvate + H+  (cytosol)
   Genes: SDY_1464 and SDY_2155
   KEGG R00704

7. Acetyl-CoA:formate C-acetyltransferase, EC 2.3.1.54
   Acetyl-CoA + Formate <-> CoA + Pyruvate  (cytosol)
   Genes: (SDY_0764 and SDY_3786 and SDY_2358 and SDY_3306) or (SDY_0763 and SDY_2359 and SDY_3787)
   KEGG R00212

8. Acetyl phosphate phosphohydrolase, EC 3.6.1.7
   H2O + Acetylphosphate -> Phosphate + Acetate + H+  (cytosol)
   Genes: SDY_0943
   KEGG R00317

9. (S)-Malate:NADP+ oxidoreductase(oxaloacetate-decarboxylating), EC 1.1.1.40
   NADP + L-Malate -> NADPH + CO2 + Pyruvate  (cytosol)
   Genes: SDY_2645
   KEGG R00216

10. (R)-S-Lactoylglutathione hydrolase, EC 3.1.2.6
   H2O + (R)-S-Lactoylglutathione -> GSH + H+ + D-Lactate  (cytosol)
   Genes: SDY_0231
   KEGG R01736

11. (R)-S-Lactoylglutathione methylglyoxal-lyase (isomerizing), EC 4.4.1.5
   (R)-S-Lactoylglutathione <-> GSH + 2-Oxopropanal  (cytosol)
   Genes: SDY_1877
   KEGG R02530